Chlorocyclohexane and chlorobenzene degradation in an organism or community that the file does not name
Subsystem of 1496.6003.PATRIC.KEGGprot.bhi (csbl/cdifficile_diet_interactions), a genome-scale metabolic model of an organism or community that the file does not name. It holds 7 reactions and 4 genes.
The model file names no subsystems; reactions are grouped by the subsystem or pathway that their identifiers have in BiGG, VMH, KEGG or MetaCyc, so a group may be only a fragment of its pathway.
Gene identifiers with a prefix, such as cdf:CD630_17350, appear to be sequence matches in KEGG and can belong to other species.

1. Chloroacetic acid halidohydrolase (rxn03599_c), EC 3.8.1.2, 3.8.1.3
   Chloroacetic acid + H2O <=> H+ + Cl- + Glycolate  (cytosol)
   Genes: cdf:CD630_17350

2. rxn03691 (rxn03691_c), EC 5.5.1.1
   3-Chloro-cis,cis-muconate + H+ <=> Protoanemonin + CO2 + Cl-  (cytosol)
   Genes: bkw:BkAM31D_16425

3. Protoanemonin lactonohydrolase (rxn03800_c), EC 3.1.1.45
   H2O + Protoanemonin <=> cis-Acetylacrylate + H+  (cytosol)
   Genes: pla:Plav_2252 or mgy:MGMSRv2__3679

4. 4-carboxymethylenebut-2-en-4-olide lactonohydrolase (rxn38509_c), EC 3.1.1.45
   trans-4-Carboxymethylenebut-2-en-4-olide + H2O <=> Maleylacetate + H+  (cytosol)
   Genes: pla:Plav_2252 or mgy:MGMSRv2__3679

5. 4-Carboxymethylenebut-2-en-4-olide lactonohydrolase (rxn38059_c), EC 3.1.1.45
   4-Carboxymethylenebut-2-en-4-olide + H2O <=> H+ + Maleylacetate  (cytosol)
   Genes: pla:Plav_2252 or mgy:MGMSRv2__3679

6. 4-carboxymethylenebut-2-en-4-olide lactonohydrolase (rxn04650_c), EC 3.1.1.45
   2,5-Dichloro-carboxymethylenebut-2-en-4-olide + H2O => 2,5-Dichloro-4-oxohex-2-enedioate + H+  (cytosol)
   Genes: pla:Plav_2252 or mgy:MGMSRv2__3679

7. 2,3,5-trichlorodienelactone lactonohydrolase (rxn15998_c), EC 3.1.1.45
   2,3,5-Trichlorodienelactone + H2O => 2,3,5-Trichloromaleylacetate + H+  (cytosol)
   Genes: pla:Plav_2252 or mgy:MGMSRv2__3679